A KEGG organism pathway
Organism: Thermotoga sp. Cell2 (Prokaryotes > Bacteria > Thermotogota > Thermotoga)
Derived from the reference map by orthology, which does not show that the pathway is active here.
Only part of this genome's gene assignments is listed here.

Reactions
  Phenylpyruvate <=> L-Phenylalanine. L-Phenylalanine + 2-Oxoglutarate <=> Phenylpyruvate + L-Glutamate (R00694, EC 2.6.1.1, 2.6.1.9). Catalysed by aspartate aminotransferase: CELL2_05760, CELL2_07815; histidinol-phosphate aminotransferase: CELL2_08860.
  2-Phenylacetamide => Phenylacetic acid. 2-Phenylacetamide + H2O <=> Phenylacetic acid + Ammonia (R02540, EC 3.5.1.4). Catalysed by amidase: CELL2_04170.

The pathway described above: Phenylalanine metabolism - Thermotoga sp. Cell2
KEGG pathway thz00360
Class: Metabolism > Amino acid metabolism
